Pathway: Biosynthesis of secondary metabolites - Martelella mediterranea (part 1 of 3)
KEGG pathway mmed01110
Organism: Martelella mediterranea (Prokaryotes > Bacteria > Alphaproteobacteria > Martelella)
The steps and any description are KEGG's general ones. This genome's genes are matched to them by orthology.
Class: Pathway map

Valine/isoleucine biosynthesis, pyruvate => valine / 2-oxobutanoate => isoleucine (module M00019, complete in this genome)
1. Pyruvate <=> (S)-2-Acetolactate. (S)-2-Acetolactate + CO2 <=> 2 Pyruvate (R00226, EC 2.2.1.6). Catalysed by acetolactate synthase I/II/III large subunit: ilvX (Mame_01704), ilvI (Mame_02726), pox5 (Mame_04641), ilvG (Mame_05256); acetolactate synthase I/III small subunit: ilvH (Mame_02727).
2. (S)-2-Acetolactate <=> 3-Hydroxy-3-methyl-2-oxobutanoic acid (R05071, EC 1.1.1.86). Catalysed by ketol-acid reductoisomerase: ilvC (Mame_03042).
3. 3-Hydroxy-3-methyl-2-oxobutanoic acid <=> (R)-2,3-Dihydroxy-3-methylbutanoate. (R)-2,3-Dihydroxy-3-methylbutanoate + NADP+ <=> 3-Hydroxy-3-methyl-2-oxobutanoic acid + NADPH + H+ (R04440, EC 1.1.1.86). Catalysed by ketol-acid reductoisomerase: ilvC.
- Alternative to steps 2-3: (S)-2-Acetolactate => (R)-2,3-Dihydroxy-3-methylbutanoate. (R)-2,3-Dihydroxy-3-methylbutanoate + NADP+ <=> (S)-2-Acetolactate + NADPH + H+ (R04439, EC 1.1.1.86). Catalysed by ketol-acid reductoisomerase: ilvC.
4. (R)-2,3-Dihydroxy-3-methylbutanoate <=> 3-Methyl-2-oxobutanoic acid. (R)-2,3-Dihydroxy-3-methylbutanoate <=> 3-Methyl-2-oxobutanoic acid + H2O (R04441, EC 4.2.1.9). Catalysed by dihydroxy-acid dehydratase: ilvD (Mame_03947).
5. 3-Methyl-2-oxobutanoic acid <=> L-Valine. L-Valine + 2-Oxoglutarate <=> 3-Methyl-2-oxobutanoic acid + L-Glutamate (R01214, EC 2.6.1.42). Catalysed by branched-chain amino acid aminotransferase: ilvE (Mame_02334).
6. New starting compound: 2-Oxobutanoate <=> (S)-2-Aceto-2-hydroxybutanoate. Pyruvate + 2-Oxobutanoate <=> (S)-2-Aceto-2-hydroxybutanoate + CO2 (R08648, EC 2.2.1.6). Catalysed by acetolactate synthase I/II/III large subunit: ilvX, ilvI, pox5, ilvG; acetolactate synthase I/III small subunit: ilvH.
7. (S)-2-Aceto-2-hydroxybutanoate <=> (R)-3-Hydroxy-3-methyl-2-oxopentanoate (R05069, EC 1.1.1.86). Catalysed by ketol-acid reductoisomerase: ilvC.
8. (R)-3-Hydroxy-3-methyl-2-oxopentanoate <=> (R)-2,3-Dihydroxy-3-methylpentanoate. (R)-2,3-Dihydroxy-3-methylpentanoate + NADP+ <=> (R)-3-Hydroxy-3-methyl-2-oxopentanoate + NADPH + H+ (R05068, EC 1.1.1.86). Catalysed by ketol-acid reductoisomerase: ilvC.
9. (R)-2,3-Dihydroxy-3-methylpentanoate <=> (S)-3-Methyl-2-oxopentanoic acid. (R)-2,3-Dihydroxy-3-methylpentanoate <=> (S)-3-Methyl-2-oxopentanoic acid + H2O (R05070, EC 4.2.1.9). Catalysed by dihydroxy-acid dehydratase: ilvD.
10. (S)-3-Methyl-2-oxopentanoic acid <=> L-Isoleucine. L-Isoleucine + 2-Oxoglutarate <=> (S)-3-Methyl-2-oxopentanoic acid + L-Glutamate (R02199, EC 2.6.1.42). Catalysed by branched-chain amino acid aminotransferase: ilvE.

Histidine biosynthesis, PRPP => histidine (module M00026, complete in this genome)
1. 5-Phospho-alpha-D-ribose 1-diphosphate <=> 1-(5-Phospho-D-ribosyl)-ATP. 1-(5-Phospho-D-ribosyl)-ATP + Diphosphate <=> ATP + 5-Phospho-alpha-D-ribose 1-diphosphate (R01071, EC 2.4.2.17). Catalysed by ATP phosphoribosyltransferase: hisG (Mame_00073); ATP phosphoribosyltransferase regulatory subunit: hisS_1 (Mame_00074).
2. 1-(5-Phospho-D-ribosyl)-ATP <=> Phosphoribosyl-AMP. 1-(5-Phospho-D-ribosyl)-ATP + H2O <=> Phosphoribosyl-AMP + Diphosphate (R04035, EC 3.6.1.31). Catalysed by phosphoribosyl-ATP pyrophosphohydrolase: hisE (Mame_00943).
3. Phosphoribosyl-AMP <=> 5-(5-Phospho-D-ribosylaminoformimino)-1-(5-phosphoribosyl)-imidazole-4-carboxamide. Phosphoribosyl-AMP + H2O <=> 5-(5-Phospho-D-ribosylaminoformimino)-1-(5-phosphoribosyl)-imidazole-4-carboxamide (R04037, EC 3.5.4.19). Catalysed by phosphoribosyl-AMP cyclohydrolase: Mame_04012.
4. 5-(5-Phospho-D-ribosylaminoformimino)-1-(5-phosphoribosyl)-imidazole-4-carboxamide <=> N-(5'-Phospho-D-1'-ribulosylformimino)-5-amino-1-(5''-phospho-D-ribosyl)-4-imidazolecarboxamide (R04640, EC 5.3.1.16). Catalysed by phosphoribosylformimino-5-aminoimidazole carboxamide ribotide isomerase: hisA (Mame_00945).
5. N-(5'-Phospho-D-1'-ribulosylformimino)-5-amino-1-(5''-phospho-D-ribosyl)-4-imidazolecarboxamide <=> D-erythro-1-(Imidazol-4-yl)glycerol 3-phosphate. N-(5'-Phospho-D-1'-ribulosylformimino)-5-amino-1-(5''-phospho-D-ribosyl)-4-imidazolecarboxamide + L-Glutamine <=> D-erythro-1-(Imidazol-4-yl)glycerol 3-phosphate + 1-(5'-Phosphoribosyl)-5-amino-4-imidazolecarboxamide + L-Glutamate (R04558, EC 4.3.2.10). Catalysed by imidazole glycerol-phosphate synthase subunit HisF: hisF (Mame_00944); imidazole glycerol-phosphate synthase subunit HisH: hisH1 (Mame_00946).
6. D-erythro-1-(Imidazol-4-yl)glycerol 3-phosphate <=> 3-(Imidazol-4-yl)-2-oxopropyl phosphate. D-erythro-1-(Imidazol-4-yl)glycerol 3-phosphate <=> 3-(Imidazol-4-yl)-2-oxopropyl phosphate + H2O (R03457, EC 4.2.1.19). Catalysed by imidazoleglycerol-phosphate dehydratase: hisB (Mame_00947).
7. 3-(Imidazol-4-yl)-2-oxopropyl phosphate <=> L-Histidinol phosphate. L-Histidinol phosphate + 2-Oxoglutarate <=> 3-(Imidazol-4-yl)-2-oxopropyl phosphate + L-Glutamate (R03243, EC 2.6.1.9). Catalysed by histidinol-phosphate aminotransferase: hisC2 (Mame_02218), hisC (Mame_03525).
8. L-Histidinol phosphate <=> L-Histidinol. L-Histidinol phosphate + H2O <=> L-Histidinol + Orthophosphate (R03013, EC 3.1.3.15). Catalysed by histidinol-phosphatase: hisN (Mame_00987).
9. L-Histidinol <=> L-Histidinal. L-Histidinol + NAD+ <=> L-Histidinal + NADH + H+ (R03012, EC 1.1.1.23). Catalysed by histidinol dehydrogenase: hisD (Mame_02187).
10. L-Histidinal <=> L-Histidine. L-Histidinal + H2O + NAD+ <=> L-Histidine + NADH + H+ (R01163, EC 1.1.1.23). Catalysed by histidinol dehydrogenase: hisD.

Shikimate pathway, phosphoenolpyruvate + erythrose-4P => chorismate (module M00022, complete in this genome)
1. Phosphoenolpyruvate + D-Erythrose 4-phosphate <=> 2-Dehydro-3-deoxy-D-arabino-heptonate 7-phosphate. Phosphoenolpyruvate + D-Erythrose 4-phosphate + H2O <=> 2-Dehydro-3-deoxy-D-arabino-heptonate 7-phosphate + Orthophosphate (R01826, EC 2.5.1.54). Catalysed by 3-deoxy-7-phosphoheptulonate synthase: aroH (Mame_02407).
2. 2-Dehydro-3-deoxy-D-arabino-heptonate 7-phosphate <=> 3-Dehydroquinate. 2-Dehydro-3-deoxy-D-arabino-heptonate 7-phosphate <=> 3-Dehydroquinate + Orthophosphate (R03083, EC 4.2.3.4). Catalysed by 3-dehydroquinate synthase: aroB (Mame_02021).
3. 3-Dehydroquinate <=> 3-Dehydroshikimate. 3-Dehydroquinate <=> 3-Dehydroshikimate + H2O (R03084, EC 4.2.1.10). Catalysed by 3-dehydroquinate dehydratase II: aroQ_1 (Mame_02262), aroQ_2 (Mame_02446).
4. 3-Dehydroshikimate <=> Shikimate. Shikimate + NADP+ <=> 3-Dehydroshikimate + NADPH + H+ (R02413, EC 1.1.1.25). Catalysed by shikimate dehydrogenase: aroE_1 (Mame_00753).
5. Shikimate <=> Shikimate 3-phosphate. ATP + Shikimate <=> ADP + Shikimate 3-phosphate (R02412, EC 2.7.1.71). Catalysed by shikimate kinase: aroK (Mame_02022).
6. Shikimate 3-phosphate <=> 5-O-(1-Carboxyvinyl)-3-phosphoshikimate. Phosphoenolpyruvate + Shikimate 3-phosphate <=> Orthophosphate + 5-O-(1-Carboxyvinyl)-3-phosphoshikimate (R03460, EC 2.5.1.19). Catalysed by 3-phosphoshikimate 1-carboxyvinyltransferase: aroA (Mame_02169).
7. 5-O-(1-Carboxyvinyl)-3-phosphoshikimate <=> Chorismate. 5-O-(1-Carboxyvinyl)-3-phosphoshikimate <=> Chorismate + Orthophosphate (R01714, EC 4.2.3.5). Catalysed by chorismate synthase: aroC (Mame_03404).

Tryptophan biosynthesis, chorismate => tryptophan (module M00023, complete in this genome)
1. Chorismate <=> Anthranilate. Chorismate + Ammonia <=> Anthranilate + Pyruvate + H2O (R00985, EC 4.1.3.27). Catalysed by anthranilate synthase: trpE (Mame_03810). Alternatively: Chorismate + L-Glutamine <=> Anthranilate + Pyruvate + L-Glutamate (R00986, EC 4.1.3.27). Catalysed by anthranilate synthase: trpE.
2. Anthranilate <=> N-(5-Phospho-D-ribosyl)anthranilate. N-(5-Phospho-D-ribosyl)anthranilate + Diphosphate <=> Anthranilate + 5-Phospho-alpha-D-ribose 1-diphosphate (R01073, EC 2.4.2.18). Catalysed by anthranilate phosphoribosyltransferase: trpD (Mame_02751).
3. N-(5-Phospho-D-ribosyl)anthranilate <=> 1-(2-Carboxyphenylamino)-1-deoxy-D-ribulose 5-phosphate (R03509, EC 5.3.1.24). Catalysed by phosphoribosylanthranilate isomerase: trpF (Mame_00707).
4. 1-(2-Carboxyphenylamino)-1-deoxy-D-ribulose 5-phosphate <=> Indoleglycerol phosphate. 1-(2-Carboxyphenylamino)-1-deoxy-D-ribulose 5-phosphate <=> Indoleglycerol phosphate + CO2 + H2O (R03508, EC 4.1.1.48). Catalysed by indole-3-glycerol phosphate synthase: trpC (Mame_02750).
5. Indoleglycerol phosphate <=> L-Tryptophan. L-Serine + Indoleglycerol phosphate <=> L-Tryptophan + D-Glyceraldehyde 3-phosphate + H2O (R02722, EC 4.2.1.20). Catalysed by tryptophan synthase alpha chain: trpA_1 (Mame_00711), trpA_2 (Mame_04151), trpA_3 (Mame_04157); tryptophan synthase beta chain: trpB_1 (Mame_00708), trpB_2 (Mame_04152); tryptophan synthase beta chain: trpB_3 (Mame_04795).

Glyoxylate cycle (module M00012, complete in this genome)
1. Acetyl-CoA + Oxaloacetate <=> Citrate. Citrate + CoA <=> Acetyl-CoA + H2O + Oxaloacetate (R00351, EC 2.3.3.1). Catalysed by citrate synthase: gltA (Mame_03168), citA (Mame_04596).
2. Citrate <=> cis-Aconitate. Citrate <=> cis-Aconitate + H2O (R01325, EC 4.2.1.3). Catalysed by aconitate hydratase: acnA (Mame_04240).
3. cis-Aconitate <=> Isocitrate. Isocitrate <=> cis-Aconitate + H2O (R01900, EC 4.2.1.3). Catalysed by aconitate hydratase: acnA.
4. Isocitrate <=> Glyoxylate. Isocitrate <=> Succinate + Glyoxylate (R00479, EC 4.1.3.1). Catalysed by isocitrate/methylisocitrate lyase: icl (Mame_01386).
5. Acetyl-CoA + Glyoxylate <=> (S)-Malate. (S)-Malate + CoA <=> Acetyl-CoA + H2O + Glyoxylate (R00472, EC 2.3.3.9). Catalysed by malate synthase: glcB (Mame_00954).
6. (S)-Malate <=> Oxaloacetate. (S)-Malate + NAD+ <=> Oxaloacetate + NADH + H+ (R00342, EC 1.1.1.37). Catalysed by malate dehydrogenase: mdh_2 (Mame_02091).

Threonine biosynthesis, aspartate => homoserine => threonine (module M00018, complete in this genome)
1. L-Aspartate <=> 4-Phospho-L-aspartate. ATP + L-Aspartate <=> ADP + 4-Phospho-L-aspartate (R00480, EC 2.7.2.4). Catalysed by aspartate kinase: lysC (Mame_01312).
2. 4-Phospho-L-aspartate <=> L-Aspartate 4-semialdehyde. L-Aspartate 4-semialdehyde + Orthophosphate + NADP+ <=> 4-Phospho-L-aspartate + NADPH + H+ (R02291, EC 1.2.1.11). Catalysed by aspartate-semialdehyde dehydrogenase: asd2 (Mame_02242).
3. L-Aspartate 4-semialdehyde <=> L-Homoserine. L-Homoserine + NAD+ <=> L-Aspartate 4-semialdehyde + NADH + H+ (R01773, EC 1.1.1.3). Catalysed by homoserine dehydrogenase: hom (Mame_03090). Alternatively: L-Homoserine + NADP+ <=> L-Aspartate 4-semialdehyde + NADPH + H+ (R01775, EC 1.1.1.3). Catalysed by homoserine dehydrogenase: hom.
4. L-Homoserine <=> O-Phospho-L-homoserine. ATP + L-Homoserine <=> ADP + O-Phospho-L-homoserine (R01771, EC 2.7.1.39). Catalysed by homoserine kinase type II: thrB (Mame_03382).
5. O-Phospho-L-homoserine <=> L-Threonine. O-Phospho-L-homoserine + H2O <=> L-Threonine + Orthophosphate (R01466, EC 4.2.3.1). Catalysed by threonine synthase: thrC (Mame_03371).

Leucine biosynthesis, 2-oxoisovalerate => 2-oxoisocaproate (module M00432, complete in this genome)
1. 3-Methyl-2-oxobutanoic acid + Acetyl-CoA <=> alpha-Isopropylmalate. alpha-Isopropylmalate + CoA <=> Acetyl-CoA + 3-Methyl-2-oxobutanoic acid + H2O (R01213, EC 2.3.3.13). Catalysed by 2-isopropylmalate synthase: leuA_1 (Mame_02646), leuA_2 (Mame_04080).
2. alpha-Isopropylmalate <=> (2R,3S)-3-Isopropylmalate. alpha-Isopropylmalate <=> 2-Isopropylmaleate + H2O (R03968, EC 4.2.1.33). Catalysed by 3-isopropylmalate/(R)-2-methylmalate dehydratase large subunit: leuC (Mame_04214); 3-isopropylmalate/(R)-2-methylmalate dehydratase small subunit: leuD (Mame_02081). Then: (2R,3S)-3-Isopropylmalate <=> 2-Isopropylmaleate + H2O (R04001, EC 4.2.1.33). Catalysed by 3-isopropylmalate/(R)-2-methylmalate dehydratase large subunit: leuC; 3-isopropylmalate/(R)-2-methylmalate dehydratase small subunit: leuD.
3. (2R,3S)-3-Isopropylmalate => 4-Methyl-2-oxopentanoate. (2R,3S)-3-Isopropylmalate + NAD+ <=> (2S)-2-Isopropyl-3-oxosuccinate + NADH + H+ (R04426, EC 1.1.1.85). Catalysed by 3-isopropylmalate dehydrogenase: leuB (Mame_02239). Then: 4-Methyl-2-oxopentanoate + CO2 <=> (2S)-2-Isopropyl-3-oxosuccinate (R01652). Non-enzymatic.

dTDP-L-Rha biosynthesis, Glc-1P => dTDP-L-Rha (module M00793, complete in this genome)
1. D-Glucose 1-phosphate <=> dTDP-glucose. dTTP + D-Glucose 1-phosphate <=> Diphosphate + dTDP-glucose (R02328, EC 2.7.7.24). Catalysed by glucose-1-phosphate thymidylyltransferase: rmlA1 (Mame_00246).
2. dTDP-glucose <=> dTDP-4-oxo-6-deoxy-D-glucose. dTDP-glucose <=> dTDP-4-oxo-6-deoxy-D-glucose + H2O (R06513, EC 4.2.1.46). Catalysed by dTDP-glucose 4,6-dehydratase: rffG (Mame_00248).
3. dTDP-4-oxo-6-deoxy-D-glucose <=> dTDP-4-dehydro-beta-L-rhamnose (R06514, EC 5.1.3.13). Catalysed by dTDP-4-dehydrorhamnose 3,5-epimerase: rfbC (Mame_00249).
4. dTDP-4-dehydro-beta-L-rhamnose <=> dTDP-L-rhamnose. dTDP-L-rhamnose + NADP+ <=> dTDP-4-dehydro-beta-L-rhamnose + NADPH + H+ (R02777, EC 1.1.1.133). Catalysed by dTDP-4-dehydrorhamnose reductase: rfbD (Mame_00247).

Cysteine biosynthesis, serine => cysteine (module M00021, complete in this genome)
1. L-Serine <=> O-Acetyl-L-serine. L-Serine + Acetyl-CoA <=> O-Acetyl-L-serine + CoA (R00586, EC 2.3.1.30). Catalysed by serine O-acetyltransferase: cysE (Mame_03485).
2. O-Acetyl-L-serine + Hydrogen sulfide <=> L-Cysteine. O-Acetyl-L-serine + Hydrogen sulfide <=> L-Cysteine + Acetate (R00897, EC 2.5.1.47). Catalysed by cysteine synthase: sbnA (Mame_00044), cysK1 (Mame_01049), cbs (Mame_02526).

Riboflavin biosynthesis, plants and bacteria, GTP => riboflavin/FMN/FAD (module M00125, partly present)
1. GTP <=> 2,5-Diamino-6-(5-phospho-D-ribosylamino)pyrimidin-4(3H)-one. GTP + 4 H2O <=> Formate + 2,5-Diamino-6-(5-phospho-D-ribosylamino)pyrimidin-4(3H)-one + 2 Orthophosphate (R00425, EC 3.5.4.25). Catalysed by GTP cyclohydrolase II: ribA (Mame_03147); 3,4-dihydroxy 2-butanone 4-phosphate synthase / GTP cyclohydrolase II: ribBA (Mame_04126).
2. 2,5-Diamino-6-(5-phospho-D-ribosylamino)pyrimidin-4(3H)-one <=> 5-Amino-6-(5'-phosphoribosylamino)uracil. 2,5-Diamino-6-(5-phospho-D-ribosylamino)pyrimidin-4(3H)-one + H2O <=> 5-Amino-6-(5'-phosphoribosylamino)uracil + Ammonia (R03459, EC 3.5.4.26). Catalysed by diaminohydroxyphosphoribosylaminopyrimidine deaminase / 5-amino-6-(5-phosphoribosylamino)uracil reductase: ribD_2 (Mame_04127).
3. 5-Amino-6-(5'-phosphoribosylamino)uracil <=> 5-Amino-6-(5'-phospho-D-ribitylamino)uracil. 5-Amino-6-(5'-phospho-D-ribitylamino)uracil + NADP+ <=> 5-Amino-6-(5'-phosphoribosylamino)uracil + NADPH + H+ (R03458, EC 1.1.1.193). Catalysed by diaminohydroxyphosphoribosylaminopyrimidine deaminase / 5-amino-6-(5-phosphoribosylamino)uracil reductase: ribD_2.
4. 5-Amino-6-(5'-phospho-D-ribitylamino)uracil <=> 5-Amino-6-(1-D-ribitylamino)uracil. Reaction R07280. No gene is listed for this step.
5. New starting compound: D-Ribulose 5-phosphate <=> L-3,4-Dihydroxybutan-2-one 4-phosphate. D-Ribulose 5-phosphate <=> L-3,4-Dihydroxybutan-2-one 4-phosphate + Formate (R07281, EC 4.1.99.12). Catalysed by 3,4-dihydroxy 2-butanone 4-phosphate synthase / GTP cyclohydrolase II: ribBA.
6. 5-Amino-6-(1-D-ribitylamino)uracil + L-3,4-Dihydroxybutan-2-one 4-phosphate <=> 6,7-Dimethyl-8-(D-ribityl)lumazine. 5-Amino-6-(1-D-ribitylamino)uracil + L-3,4-Dihydroxybutan-2-one 4-phosphate <=> 6,7-Dimethyl-8-(D-ribityl)lumazine + 2 H2O + Orthophosphate (R04457, EC 2.5.1.78). Catalysed by 6,7-dimethyl-8-ribityllumazine synthase: ribH (Mame_04125).
7. 6,7-Dimethyl-8-(D-ribityl)lumazine <=> Riboflavin. 2 6,7-Dimethyl-8-(D-ribityl)lumazine <=> Riboflavin + 5-Amino-6-(1-D-ribitylamino)uracil (R00066, EC 2.5.1.9). Catalysed by riboflavin synthase: ribC (Mame_00772).
8. Riboflavin <=> FMN. ATP + Riboflavin <=> ADP + FMN (R00549, EC 2.7.1.26). Catalysed by riboflavin kinase / FMN adenylyltransferase: ribF (Mame_03869).
9. FMN <=> FAD. ATP + FMN <=> Diphosphate + FAD (R00161, EC 2.7.7.2). Catalysed by riboflavin kinase / FMN adenylyltransferase: ribF.

Heme biosynthesis, plants and bacteria, glutamate => heme (module M00121, partly present)
1. L-Glutamate <=> L-Glutamyl-tRNA(Glu). tRNA(Glu) + L-Glutamate + ATP <=> L-Glutamyl-tRNA(Glu) + Diphosphate + AMP (R05578, EC 6.1.1.17). Catalysed by glutamyl-tRNA synthetase: gltX_2 (Mame_04280).
2. L-Glutamyl-tRNA(Glu) <=> (S)-4-Amino-5-oxopentanoate. Reaction R04109. No gene is listed for this step.
3. (S)-4-Amino-5-oxopentanoate <=> 5-Aminolevulinate. Reaction R02272. No gene is listed for this step.
4. 5-Aminolevulinate <=> Porphobilinogen. 2 5-Aminolevulinate <=> Porphobilinogen + 2 H2O (R00036, EC 4.2.1.24). Catalysed by porphobilinogen synthase: hemB (Mame_03612).
5. Porphobilinogen <=> Hydroxymethylbilane. 4 Porphobilinogen + H2O <=> Hydroxymethylbilane + 4 Ammonia (R00084, EC 2.5.1.61). Catalysed by hydroxymethylbilane synthase: hemC (Mame_01991).
6. Hydroxymethylbilane <=> Uroporphyrinogen III. Hydroxymethylbilane <=> Uroporphyrinogen III + H2O (R03165, EC 4.2.1.75). Catalysed by uroporphyrinogen-III synthase: Mame_01990.
7. Uroporphyrinogen III <=> Coproporphyrinogen III. Uroporphyrinogen III <=> Coproporphyrinogen III + 4 CO2 (R03197, EC 4.1.1.37). Catalysed by uroporphyrinogen decarboxylase: hemE (Mame_00750).
8. Coproporphyrinogen III <=> Protoporphyrinogen IX. Coproporphyrinogen III + Oxygen <=> Protoporphyrinogen IX + 2 CO2 + 2 H2O (R03220, EC 1.3.3.3). Catalysed by coproporphyrinogen III oxidase: hemF (Mame_04065). Alternatively: Coproporphyrinogen III + 2 S-Adenosyl-L-methionine <=> Protoporphyrinogen IX + 2 CO2 + 2 L-Methionine + 2 5'-Deoxyadenosine (R06895, EC 1.3.98.3). Catalysed by oxygen-independent coproporphyrinogen III oxidase: hemN_1 (Mame_02803).
9. Protoporphyrinogen IX => Protoporphyrin. Protoporphyrinogen IX + 3 Acceptor <=> Protoporphyrin + 3 Reduced acceptor (R12605, EC 1.3.99.-). Catalysed by protoporphyrinogen IX oxidase: Mame_00749.
10. Protoporphyrin <=> Heme. Protoporphyrin + Fe2+ <=> Heme + 2 H+ (R00310, EC 4.98.1.1). Catalysed by protoporphyrin/coproporphyrin ferrochelatase: hemH (Mame_00860).

C5 isoprenoid biosynthesis, non-mevalonate pathway (module M00096, partly present)
1. D-Glyceraldehyde 3-phosphate + Pyruvate <=> 1-Deoxy-D-xylulose 5-phosphate. Pyruvate + D-Glyceraldehyde 3-phosphate <=> 1-Deoxy-D-xylulose 5-phosphate + CO2 (R05636, EC 2.2.1.7). Catalysed by 1-deoxy-D-xylulose-5-phosphate synthase: dxs_3 (Mame_03800).
2. 1-Deoxy-D-xylulose 5-phosphate <=> 2-C-Methyl-D-erythritol 4-phosphate. 2-C-Methyl-D-erythritol 4-phosphate + NADP+ <=> 1-Deoxy-D-xylulose 5-phosphate + NADPH + H+ (R05688, EC 1.1.1.267). Catalysed by 1-deoxy-D-xylulose-5-phosphate reductoisomerase: dxr (Mame_01041).
3. 2-C-Methyl-D-erythritol 4-phosphate <=> 4-(Cytidine 5'-diphospho)-2-C-methyl-D-erythritol. 2-C-Methyl-D-erythritol 4-phosphate + CTP <=> 4-(Cytidine 5'-diphospho)-2-C-methyl-D-erythritol + Diphosphate (R05633, EC 2.7.7.60). Catalysed by 2-C-methyl-D-erythritol 4-phosphate cytidylyltransferase / 2-C-methyl-D-erythritol 2,4-cyclodiphosphate synthase: ispDF (Mame_02951).
4. 4-(Cytidine 5'-diphospho)-2-C-methyl-D-erythritol <=> 2-Phospho-4-(cytidine 5'-diphospho)-2-C-methyl-D-erythritol. 4-(Cytidine 5'-diphospho)-2-C-methyl-D-erythritol + ATP <=> 2-Phospho-4-(cytidine 5'-diphospho)-2-C-methyl-D-erythritol + ADP (R05634, EC 2.7.1.148). Catalysed by 4-diphosphocytidyl-2-C-methyl-D-erythritol kinase: ispE (Mame_02159).
5. 2-Phospho-4-(cytidine 5'-diphospho)-2-C-methyl-D-erythritol <=> 2-C-Methyl-D-erythritol 2,4-cyclodiphosphate. 2-Phospho-4-(cytidine 5'-diphospho)-2-C-methyl-D-erythritol <=> 2-C-Methyl-D-erythritol 2,4-cyclodiphosphate + CMP (R05637, EC 4.6.1.12). Catalysed by 2-C-methyl-D-erythritol 4-phosphate cytidylyltransferase / 2-C-methyl-D-erythritol 2,4-cyclodiphosphate synthase: ispDF.
6. 2-C-Methyl-D-erythritol 2,4-cyclodiphosphate <=> 1-Hydroxy-2-methyl-2-butenyl 4-diphosphate. 2-C-Methyl-D-erythritol 2,4-cyclodiphosphate + 2 Reduced ferredoxin <=> 1-Hydroxy-2-methyl-2-butenyl 4-diphosphate + H2O + 2 Oxidized ferredoxin (R08689, EC 1.17.7.1). Catalysed by (E)-4-hydroxy-3-methylbut-2-enyl-diphosphate synthase: ispG (Mame_00695). Alternatively: 1-Hydroxy-2-methyl-2-butenyl 4-diphosphate + H2O + Oxidized flavodoxin <=> 2-C-Methyl-D-erythritol 2,4-cyclodiphosphate + Reduced flavodoxin (R10859, EC 1.17.7.3). Catalysed by (E)-4-hydroxy-3-methylbut-2-enyl-diphosphate synthase: ispG.
7. 1-Hydroxy-2-methyl-2-butenyl 4-diphosphate <=> Isopentenyl diphosphate. 1-Hydroxy-2-methyl-2-butenyl 4-diphosphate + 2 Reduced ferredoxin + 2 H+ <=> Isopentenyl diphosphate + 2 Oxidized ferredoxin + H2O (R05884, EC 1.17.7.4). Catalysed by 4-hydroxy-3-methylbut-2-en-1-yl diphosphate reductase: ispH (Mame_03383).
8. Isopentenyl diphosphate <=> Dimethylallyl diphosphate. Reaction R01123. No gene is listed for this step.

Lysine biosynthesis, DAP aminotransferase pathway, aspartate => lysine (module M00527, partly present)
1. L-Aspartate <=> 4-Phospho-L-aspartate. Reaction R00480 (lysC), as in step 1 of module M00018.
2. 4-Phospho-L-aspartate <=> L-Aspartate 4-semialdehyde. Reaction R02291 (asd2), as in step 2 of module M00018.
3. L-Aspartate 4-semialdehyde <=> (2S,4S)-4-Hydroxy-2,3,4,5-tetrahydrodipicolinate. L-Aspartate 4-semialdehyde + Pyruvate <=> (2S,4S)-4-Hydroxy-2,3,4,5-tetrahydrodipicolinate + H2O (R10147, EC 4.3.3.7). Catalysed by 4-hydroxy-tetrahydrodipicolinate synthase: dapA_2 (Mame_01850), dapA_3 (Mame_03080), dapA_4 (Mame_04202), dapA_5 (Mame_04836), dapA_6 (Mame_05246), araD_2 (Mame_05251).
4. (2S,4S)-4-Hydroxy-2,3,4,5-tetrahydrodipicolinate <=> 2,3,4,5-Tetrahydrodipicolinate. 2,3,4,5-Tetrahydrodipicolinate + NAD+ + H2O <=> (2S,4S)-4-Hydroxy-2,3,4,5-tetrahydrodipicolinate + NADH + H+ (R04198, EC 1.17.1.8). Catalysed by 4-hydroxy-tetrahydrodipicolinate reductase: dapB_1 (Mame_01263), dapB_2 (Mame_04837). Alternatively: 2,3,4,5-Tetrahydrodipicolinate + NADP+ + H2O <=> (2S,4S)-4-Hydroxy-2,3,4,5-tetrahydrodipicolinate + NADPH + H+ (R04199, EC 1.17.1.8). Catalysed by 4-hydroxy-tetrahydrodipicolinate reductase: dapB_1, dapB_2.
5. 2,3,4,5-Tetrahydrodipicolinate <=> LL-2,6-Diaminoheptanedioate. Reaction R07613. No gene is listed for this step.
6. LL-2,6-Diaminoheptanedioate <=> meso-2,6-Diaminoheptanedioate (R02735, EC 5.1.1.7). Catalysed by diaminopimelate epimerase: dapF (Mame_04229).
7. meso-2,6-Diaminoheptanedioate <=> L-Lysine. meso-2,6-Diaminoheptanedioate <=> L-Lysine + CO2 (R00451, EC 4.1.1.20). Catalysed by diaminopimelate decarboxylase: lysA (Mame_02206).

Siroheme biosynthesis, glutamyl-tRNA => siroheme (module M00846, partly present)
1. L-Glutamyl-tRNA(Glu) <=> (S)-4-Amino-5-oxopentanoate. Reaction R04109. No gene is listed for this step.
2. (S)-4-Amino-5-oxopentanoate <=> 5-Aminolevulinate. Reaction R02272. No gene is listed for this step.
3. 5-Aminolevulinate <=> Porphobilinogen. Reaction R00036 (hemB), as in step 4 of module M00121.
4. Porphobilinogen <=> Hydroxymethylbilane. Reaction R00084 (hemC), as in step 5 of module M00121.
5. Hydroxymethylbilane <=> Uroporphyrinogen III. Reaction R03165 (Mame_01990), as in step 6 of module M00121.
6. Uroporphyrinogen III <=> Precorrin 2. 2 S-Adenosyl-L-methionine + Uroporphyrinogen III <=> 2 S-Adenosyl-L-homocysteine + Precorrin 2 (R03194, EC 2.1.1.107). Catalysed by uroporphyrin-III C-methyltransferase / precorrin-2 dehydrogenase / sirohydrochlorin ferrochelatase: cysG_1 (Mame_02964), cysG_2 (Mame_04172).
7. Precorrin 2 <=> Sirohydrochlorin. Precorrin 2 + NAD+ <=> Sirohydrochlorin + NADH + H+ (R03947, EC 1.3.1.76). Catalysed by uroporphyrin-III C-methyltransferase / precorrin-2 dehydrogenase / sirohydrochlorin ferrochelatase: cysG_1, cysG_2.
8. Sirohydrochlorin <=> Siroheme. Siroheme + 2 H+ <=> Fe2+ + Sirohydrochlorin (R02864, EC 4.99.1.4). Catalysed by uroporphyrin-III C-methyltransferase / precorrin-2 dehydrogenase / sirohydrochlorin ferrochelatase: cysG_1, cysG_2.

Ubiquinone biosynthesis, prokaryotes, chorismate (+ polyprenyl-PP) => ubiquinol (module M00117, partly present)
1. Chorismate <=> 4-Hydroxybenzoate. Reaction R01302. No gene is listed for this step.
2. 4-Hydroxybenzoate + all-trans-Polyprenyl diphosphate <=> 4-Hydroxy-3-polyprenylbenzoate. all-trans-Polyprenyl diphosphate + 4-Hydroxybenzoate <=> 4-Hydroxy-3-polyprenylbenzoate + Diphosphate (R05000, EC 2.5.1.39). Catalysed by 4-hydroxybenzoate polyprenyltransferase: ubiA (Mame_02175).
3. 4-Hydroxy-3-polyprenylbenzoate <=> 2-Polyprenylphenol. Reaction R04985. No gene is listed for this step.
4. 2-Polyprenylphenol <=> 2-Polyprenyl-6-hydroxyphenol. Reaction R08768. No gene is listed for this step.
5. 2-Polyprenyl-6-hydroxyphenol <=> 2-Polyprenyl-6-methoxyphenol. 2-Polyprenyl-6-hydroxyphenol + S-Adenosyl-L-methionine <=> 2-Polyprenyl-6-methoxyphenol + S-Adenosyl-L-homocysteine (R08769, EC 2.1.1.222). Catalysed by 2-polyprenyl-6-hydroxyphenyl methylase / 3-demethylubiquinone-9 3-methyltransferase: ubiG (Mame_00870).
6. 2-Polyprenyl-6-methoxyphenol <=> 2-Methoxy-6-all-trans-polyprenyl-1,4-benzoquinol. 2-Polyprenyl-6-methoxyphenol + Oxygen <=> 2-Methoxy-6-all-trans-polyprenyl-1,4-benzoquinol + H2O (R12658, EC 1.14.13.-). Catalysed by 2-octaprenyl-6-methoxyphenol hydroxylase: ubiH (Mame_01010), ubiF (Mame_03141).
7. 2-Methoxy-6-all-trans-polyprenyl-1,4-benzoquinol <=> 5-Methoxy-2-methyl-3-(all-trans-polyprenyl)benzene-1,4-diol. S-Adenosyl-L-methionine + 2-Methoxy-6-all-trans-polyprenyl-1,4-benzoquinol <=> S-Adenosyl-L-homocysteine + 5-Methoxy-2-methyl-3-(all-trans-polyprenyl)benzene-1,4-diol (R09737, EC 2.1.1.201). Catalysed by demethylmenaquinone methyltransferase / 2-methoxy-6-polyprenyl-1,4-benzoquinol methylase: ubiE_3 (Mame_04346).
